One subsystem of Lactobacillus crispatus 214-1 (Tjmoutinho/Lactobacillus), a genome-scale metabolic model of Lactobacillus crispatus: 5 reactions and 2 genes.
The model file names no subsystems; reactions are grouped by the subsystem or pathway that their identifiers have in BiGG, VMH, KEGG or MetaCyc, so a group may be only a fragment of its pathway.

- CO2 + 5-Hydroxykynurenamine <=> H+ + 5-Hydroxykynurenine in the cytosol. 5-Hydroxykynurenamine decarboxy-lyase (EC 4.1.1.28), encoded by 679188_._3_._peg_._1291.
- L-Tryptophan + H+ => CO2 + Tryptamine in the cytosol. L-Tryptophan decarboxy-lyase (EC 4.1.1.105, 4.1.1.28), encoded by 679188_._3_._peg_._1291.
- H2O + NADP + 5-(2'-Formylethyl)-4,6-dihydroxypicolinate <=> NADPH + 2 H+ + 5-(2'-Carboxyethyl)-4,6-dihydroxypicolinate in the cytosol. rxn03366 (EC 1.2.1.-), encoded by 679188_._3_._peg_._1694.
- H2O + NAD + 5-(2'-Formylethyl)-4,6-dihydroxypicolinate <=> NADH + 2 H+ + 5-(2'-Carboxyethyl)-4,6-dihydroxypicolinate in the cytosol. rxn03365 (EC 1.2.1.-), encoded by 679188_._3_._peg_._1694.
- H+ + 5-Hydroxy-L-tryptophan <=> CO2 + Serotonin in the cytosol. 5-Hydroxy-L-tryptophan decarboxy-lyase (EC 4.1.1.28), encoded by 679188_._3_._peg_._1291.

Genes: 679188_._3_._peg_._1291, 679188_._3_._peg_._1694

Subsystem: Tryptophan metabolism